Not in pathways in Lactiplantibacillus plantarum WCFS1
Subsystem of Model Exported from COBRA Toolbox (Aruldoss-Immanuel/Community_model), a genome-scale metabolic model of Lactiplantibacillus plantarum WCFS1. It holds 66 reactions and 81 genes.

1. 2',3'-Cyclic UMP 3'-nucleotidohydrolase (23PDE2), EC 3.1.4.16
   H2O + 2 3 Cyclic UMP ⇌ H+ + 3 UMP  (cytoplasm)
   Genes: lp_3400

2. 2',3'-Cyclic CMP 3'-nucleotidohydrolase (23PDE4), EC 3.1.4.16
   H2O + 2 3 Cyclic CMP ⇌ H+ + 3 CMP  (cytoplasm)
   Genes: lp_3400

3. 2',3'-Cyclic AMP 3'-nucleotidohydrolase (23PDE7), EC 3.1.4.16
   H2O + 2 3 Cyclic AMP ⇌ H+ + 3 AMP  (cytoplasm)
   Genes: lp_3400

4. 2',3'-Cyclic GMP 3'-nucleotidohydrolase (23PDE9), EC 3.1.4.16
   H2O + 2 3 Cyclic GMP ⇌ H+ + Guanosine 3 phosphate  (cytoplasm)
   Genes: lp_3400

5. 4-methylthio 2 oxobutyrate decarboxylase (4MT2ODC)
   4-Methylthio-2-oxobutanoate → CO2 + Methional  (cytoplasm)

6. aryl-alcohol dehydrogenase (AALDH), EC 1.1.1.90
   H+ + NADH + Phenylacetaldehyde ⇌ NAD+ + Phenylethyl alcohol  (cytoplasm)
   Genes: lp_3054

7. Acetoacetate carboxy-lyase (acetone-forming) (ACACCL), EC 4.1.1.4
   Acetoacetate → CO2 + Acetone  (cytoplasm)
   Genes: lp_0061

8. ADP-ribose diphosphatase (ADPRDP), EC 3.6.1.13
   H2O + ADPribose → 2 H+ + AMP + alpha-D-Ribose 5-phosphate  (cytoplasm)
   Genes: lp_2183 or lp_1790 or lp_2762

9. pseudouridylate synthase (PSUDS), EC 4.2.1.70
   alpha-D-Ribose 5-phosphate + Uracil → H2O + Pseudouridine 5-phosphate  (cytoplasm)
   Genes: lp_1319 or lp_2032 or lp_2221 or lp_1781 or lp_2653 or lp_1076 or lp_1888 or lp_0963

10. alcohol dehydrogenase (glycerol) (ALCD19), EC 1.1.1.1
   H+ + NADH + D-Glyceraldehyde ⇌ NAD+ + Glycerol  (cytoplasm)
   Genes: lp_2873 or lp_1665

11. aldehyde dehydrogenase (D-glyceraldehyde, NAD) (ALDD8x), EC 1.2.1.3
   H2O + NAD+ + D-Glyceraldehyde → 2 H+ + NADH + (R)-Glycerate  (cytoplasm)
   Genes: lp_0047

12. glycerate kinase (GLYCK), EC 2.7.1.31
   ATP + (R)-Glycerate → ADP + H+ + 3-Phospho-D-glycerate  (cytoplasm)
   Genes: lp_3266

13. Asparaginyl-tRNA hydrolase (ASNTRH), EC 3.1.1.29
   H2O + L-Asparaginyl-tRNA(Asn) → 2 H+ + L-Asparagine + tRNA(Asp)  (cytoplasm)
   Genes: lp_0538

14. 3',5'-bisphosphate nucleotidase (BPNT), EC 3.1.3.7
   H2O + Adenosine 3,5-bisphosphate → Phosphate + AMP  (cytoplasm)

15. catalase (CAT), EC 1.11.1.6
   2 Hydrogen peroxide → 2 H2O + O2  (cytoplasm)
   Genes: lp_3578

16. ferrocytochrome-c:hydrogen-peroxide oxidoreductase (CCP), EC 1.11.1.5
   2 H+ + Hydrogen peroxide + 2 Ferrocytochrome_c ⇌ 2 H2O + 2 Ferricytochrome_c  (cytoplasm)
   Genes: lp_2323

17. 4-(cytidine 5'-diphospho)-2-C-methyl-D-erythritol kinase (CDPMEK), EC 2.7.1.148
   ATP + 4-(cytidine 5-diphospho)-2-C-methyl-D-erythritol → ADP + H+ + 2-phospho-4-(cytidine 5-diphospho)-2-C-methyl-D-erythritol  (cytoplasm)
   Genes: lp_0460

18. p-coumaric acid decarboxylase (CMPDC), EC 4.1.1.-
   H+ + 4-Coumarate → CO2 + 4-vinyl p-coumaric acid  (cytoplasm)
   Genes: lp_3665

19. D-Alanine:poly(ribitol phosphate) ligase (AMP-forming) (DAPRPL), EC 6.1.1.13
   ATP + D-Alanine + polyrbtlp ⇌ AMP + Diphosphate + Dapolyrbtlp  (cytoplasm)
   Genes: (lp_2019 or lp1406) and lp_2019

20. exopolyphosphatase (EPPP), EC 3.6.1.11
   H2O + Polyphosphate → 2 H+ + Phosphate  (cytoplasm)
   Genes: lp_0841 or lp_0446 or lp_0843

21. glutamate-cysteine ligase (GLUCYS), EC 6.3.2.2
   ATP + L-Glutamate + L-Cysteine → ADP + H+ + Phosphate + gamma-L-Glutamyl-L-cysteine  (cytoplasm)
   Genes: lp_2324

22. carbonate dehydratase (HCO3 equilibration reaction) (HCO3E), EC 4.2.1.1
   H2O + CO2 ⇌ H+ + Bicarbonate  (cytoplasm)
   Genes: lp_2736

23. 4-hydroxyphenylacetate 3-monooxygenase (HP3MO), EC 1.14.13.3
   H+ + NADH + O2 + 4-Hydroxyphenylacetate → H2O + NAD+ + 3,4-Dihydroxyphenylacetate  (cytoplasm)
   Genes: lp_0070 or lp_0071

24. hydroxyphenylpyruvate reductase (HPHLDH), EC 1.1.1.237
   H+ + NADH + 3-(4-Hydroxyphenyl)pyruvate ⇌ NAD+ + (R)-3-(4-Hydroxyphenyl)lactate  (cytoplasm)

25. isochorismatase (ICHORT), EC 3.3.2.1
   H2O + Isochorismate → Pyruvate + 2 3 Dihydro 2 3 dihydroxybenzoate  (cytoplasm)
   Genes: lp_1659 or lp_2612

26. indolelactate dehydrogenase (ILDH), EC 1.1.1.110
   2 H+ + NADH + Indolepyruvate ⇌ NAD+ + Indolelactate  (cytoplasm)

27. imidazole dehydrogenase (IMLDH)
   H+ + NADH + Imidazole pyruvate ⇌ NAD+ + imidazole lactate  (cytoplasm)

28. lactaldehyde dehydrogenase (LCAD), EC 1.2.1.21
   H2O + NAD+ + L-Lactaldehyde ⇌ 2 H+ + NADH + L-Lactate  (cytoplasm)

29. myo-inositol 1-phosphatase (MI1PP), EC 3.1.3.25
   H2O + 1D-myo-Inositol 1-phosphate → Phosphate + myo-Inositol  (cytoplasm)
   Genes: lp_2147

30. MoaD:cysteine sulfur transferase (MOADCST)
   ATP + H2O + L-Cysteine + MPT synthase small subunit MoaD → AMP + Diphosphate + L-Serine + MPT synthase sulfurylated small subunit (MoaD-SH)  (cytoplasm)
   Genes: (lp_1479 and lp_1496 and lp_2325 and lp_2326) or (lp_2179 and lp_2180 and lp_1479 and lp_1496)

31. nh4 Dissociation (NH4DIS)
   Ammonium ⇌ H+ + Ammonia  (cytoplasm)

32. NADH oxidase (H2O2 forming) (NOX1), EC 1.6.3.3
   H+ + NADH + O2 → NAD+ + Hydrogen peroxide  (cytoplasm)
   Genes: lp_0760 or lp_0766 or lp_1925 or lp_1941 or lp_3449 or lp_1350 or pWCFS103_16

33. 2-nitropropane dioxygenase (NPPDO), EC 1.13.11.32
   O2 + 2 2-Nitropropane → 2 H+ + 2 Acetone + 2 Nitrite  (cytoplasm)
   Genes: lp_0912

34. NADH peroxidase (NPR), EC 1.11.1.1
   H+ + NADH + Hydrogen peroxide → 2 H2O + NAD+  (cytoplasm)
   Genes: lp_2544 or lp_1445

35. nitrate reductase (NADH) (NTRARx), EC 1.7.1.1
   H+ + NADH + Nitrate → H2O + NAD+ + Nitrite  (cytoplasm)
   Genes: lp_1497 and lp_1498 and lp_1499 and lp_1500

36. nitrate reductase (NADPH) (NTRARy), EC 1.7.1.3
   H+ + NADPH + Nitrate → H2O + NADP+ + Nitrite  (cytoplasm)
   Genes: lp_1497 and lp_1498 and lp_1499 and lp_1500

37. 3-octaprenyl-4-hydroxybenzoate carboxy-lyase (OPHBDC), EC 4.1.1.98
   H+ + 3-Octaprenyl-4-hydroxybenzoate → CO2 + 2-Octaprenylphenol  (cytoplasm)
   Genes: lp_0271

38. phosphonoacetaldehyde hydrolase (PACTH), EC 3.11.1.1
   H2O + Phosphonoacetaldehyde → Phosphate + Acetaldehyde  (cytoplasm)
   Genes: lp_0711

39. phosphoglycolate phosphatase (PGLYCP), EC 3.1.3.18
   H2O + 2-Phosphoglycolate → Phosphate + Glycolate  (cytoplasm)
   Genes: lp_0872 or lp_3544 or lp_1932

40. phenyl lactate dehydrogenase (PHLDH), EC 1.1.1.-
   H+ + NADH + Phenylpyruvate ⇌ NAD+ + Phenyl lactate  (cytoplasm)

41. inorganic diphosphatase (PPA), EC 3.6.1.1
   H2O + Diphosphate → H+ + 2 Phosphate  (cytoplasm)
   Genes: lp_1837

42. polyphosphate kinase (PPIK), EC 2.7.4.1
   ATP + Diphosphate → ADP + Inorganic triphosphate  (cytoplasm)
   Genes: lp_0842

43. sulfate adenylyltransferase (SADT1), EC 2.7.7.4
   ATP + H+ + Sulfate → Diphosphate + Adenosine 5-phosphosulfate  (cytoplasm)
   Genes: lp_1378

44. L(+)-tartrate dehydratase (TARTD), EC 4.2.1.32
   L-tartarate → H2O + Oxaloacetate  (cytoplasm)
   Genes: lp_1089 and lp_1090

45. tyrosine phenol-lyase (TPL), EC 4.1.99.2
   H2O + L-Tyrosine → Pyruvate + Ammonium + Phenol  (cytoplasm)

46. thioredoxin reductase (NADPH) (TRDR), EC 1.8.1.9
   H+ + NADPH + Oxidized thioredoxin → NADP+ + Reduced thioredoxin  (cytoplasm)
   Genes: lp_2585 or lp_0761

47. acetyl-CoA:phosphinothricin N-acetyltransferase (ACPINAT), EC 2.3.1.183
   Acetyl-CoA + glfsnt ⇌ CoA + napint  (cytoplasm)
   Genes: lp_3187

48. cysteine desulfurase (CYSDES), EC 2.8.1.7
   L-Cysteine + unsulfurated_sc → L-Alanine + sulfurated_sc  (cytoplasm)
   Genes: lp_2326 or lp_2180 or lp_1470

49. cysteine desulfurase / selenocysteine lyase (SELCYSLY2), EC 4.4.1.16
   H+ + Selenocysteine + Pyridoxine 5'-phosphate → Pyridoxal 5-phosphate + L-Alanine + Selenide  (cytoplasm)
   Genes: lp_1470

50. Spermidine acetyltransferase (SPMDAT1), EC 2.3.1.57
   Acetyl-CoA + Spermidine → CoA + H+ + N1-Acetylspermidine  (cytoplasm)
   Genes: lp_3252

51. Spermidine acetyltransferase N8 (SPMDAT2), EC 2.3.1.57
   Acetyl-CoA + Spermidine → CoA + H+ + N8aspmd  (cytoplasm)
   Genes: lp_3252

52. Ferredoxin reductase (NADPH) (FRDOr), EC 1.8.1.2
   H+ + NADPH + 2 Oxidized ferredoxin ⇌ NADP+ + 2 Reduced ferredoxin  (cytoplasm)
   Genes: lp_2585

53. Acyl CoA hydrolase (ACTEH2)
   H2O + c11mdd2coa ⇌ CoA + c11mdd2ena  (cytoplasm)
   Genes: lp_1686

54. acylphosphatase (ACYP), EC 3.6.1.7
   H2O + 3-Phospho-D-glyceroyl phosphate → H+ + Phosphate + 3-Phospho-D-glycerate  (cytoplasm)
   Genes: lp_1554

55. Acetamide amidohydrolase (AMID4), EC 3.5.1.4
   H2O + Acetamide → Acetate + Ammonium  (cytoplasm)
   Genes: lp_0433

56. Choline dehydrogenase (CHOLD), EC 1.1.99.1
   NAD+ + Choline ⇌ H+ + NADH + Betaine aldehyde  (cytoplasm)
   Genes: lp_1665 or lp_3054 or lp_3662

57. ferroxidase (FERO), EC 1.16.3.1
   4 H+ + O2 + 4 Fe2+ → 2 H2O + 4 Iron (Fe3+)  (cytoplasm)
   Genes: lp_3441

58. galactarate hydro lyase 5 dehydro 4 deoxy D glucarate forming (GALCTD), EC 4.2.1.42
   galct-D → H2O + 5-Dehydro-4-deoxy-D-glucarate  (cytoplasm)
   Genes: lp_1189

59. hydroxypyruvate carboxy lyase glycolaldehyde forming (HPYRDC), EC 4.1.1.40
   H+ + Hydroxypyruvate ⇌ CO2 + Glycolaldehyde  (cytoplasm)
   Genes: lp_2852

60. Glycolaldehyde dehydrogenase (GCALDD), EC 1.2.1.21
   H2O + NAD+ + Glycolaldehyde → 2 H+ + NADH + Glycolate  (cytoplasm)

61. NADH oxidase (H2O forming) (NOX2), EC 1.6.3.3
   2 H+ + 2 NADH + O2 → 2 H2O + 2 NAD+  (cytoplasm)
   Genes: lp_2544

62. ATP D ribose 5 phosphate 1 phosphotransferase (R1PK), EC 2.7.4.23
   ATP + alpha-D-Ribose 1-phosphate ⇌ ADP + H+ + D-Ribose 1,5-bisphosphate  (cytoplasm)
   Genes: lp_2379

63. 4,4'-diapophytoene:FAD oxidoreductase (DPPFOR2), EC 1.3.8.2
   4 H+ + 4 FAD + dpptn ⇌ 4 FADH2 + dplcpn  (cytoplasm)
   Genes: lp_3262

64. carboxylic acid dissociation (H2CO3D), EC 4.2.1.1
   H2O + CO2 ⇌ Carbonic acid  (cytoplasm)
   Genes: lp_2736

65. hydrolysis of Leucylleucine in the small intestine for cellular uptake (LEULEULAPc), EC 3.4.11.1
   H2O + Leucylleucine ⇌ 2 L-Leucine  (cytoplasm)
   Genes: lp_0601

66. UDPglucose:poly(glycerol-phosphate) alpha-D-glucosyltransferase (UGPGPADGT), EC 2.4.1.52
   UDPglucose + glycp ⇌ H+ + UDP + gglycp  (cytoplasm)
   Genes: lp_2844